265669.9 (emmamglass/PATHGENN): Alanine, aspartate and glutamate metabolism
Organism: Listeria monocytogenes serotype 4b str. F2365
19 reactions and 30 genes.
The model file names no subsystems; reactions are grouped by the subsystem or pathway that their identifiers have in BiGG, VMH, KEGG or MetaCyc, so a group may be only a fragment of its pathway.
Identifiers like liw:AX25_09275 are KEGG genes, often of other species, which seem to stand in for this genome's matching genes.

reaction | equation | compartment | EC | gene rule | PMID
rxn24177_c: 2-Oxosuccinamate amidohydrolase | 2-Oxosuccinamate + H2O <=> NH3 + Oxaloacetate | cytosol | 3.5.1.-, 3.5.1.3 | liw:AX25_09275 or cthm:CFE_0449 or lmf:LMOf2365_0302 | -
rxn30355_c: 2-oxoglutarate-glutamate aminotransferase | 2-Oxoglutarate + L-Aspartate <=> L-Glutamate + Oxaloacetate | cytosol | 2.6.1.1 | pfu:PF0522 or lmf:LMOf2365_1926 | -
rxn27889_c: GOGAT | NADP + 2 L-Glutamate <=> NADPH + 2-Oxoglutarate + L-Glutamine + H+ | cytosol | 1.4.1.13 | lmf:LMOf2365_1757 or lmf:LMOf2365_1758 | -
rxn27887_c: Glutamate Dehydrogenase 2 | H2O + NADP + L-Glutamate <=> NADPH + NH3 + 2-Oxoglutarate + H+ | cytosol | 1.4.1.3, 1.4.1.4 | lmf:LMOf2365_1757 or lmf:LMOf2365_1758 or lmf:LMOf2365_0589 or mbj:KQ51_01037 or dpr:Despr_2778 | -
rxn31885_c: 2-Oxoglutaramate amidohydrolase | 2-Oxoglutaramate + H2O <=> NH3 + 2-Oxoglutarate | cytosol | 3.5.1.-, 3.5.1.111, 3.5.1.3 | liw:AX25_09275 or cthm:CFE_0449 or lmf:LMOf2365_0302 | -
rxn38029_c: ALT | 2-Oxoglutarate + L-Alanine <=> Pyruvate + L-Glutamate | cytosol | 2.6.1.2 | lrn:CMV25_06685 | -
rxn00278_c: L-Alanine:NAD+ oxidoreductase (deaminating) | H2O + NAD + L-Alanine <=> NADH + NH3 + Pyruvate + H+ | cytosol | 1.4.1.1 | lmf:LMOf2365_1601 | -
rxn32371_c: Glucosamine--Fructose-6-Phosphate Aminotransferase (Isomerizing) | L-Glutamine + D-fructose-6-phosphate <=> D-Glucosamine phosphate + L-Glutamate | cytosol | 2.6.1.16 | fop:FNB79_05205 or lmf:LMOf2365_0762 or pseg:D3H65_15160 | -
rxn19836_c: Glutamate-Ammonia Ligase | ATP + NH3 + L-Glutamate => ADP + Phosphate + L-Glutamine + H+ | cytosol | 6.3.1.2 | lmo:lmo1299 | -
rxn30680_c: GLUN | H2O + L-Glutamine => NH3 + L-Glutamate | cytosol | 3.5.1.2, 3.5.1.38, 6.3.5.4 | haxi:HAALTHF_04080n or lmf:LMOf2365_1864 or lmf:LMOf2365_1863 | -
rxn34786_c: GLUDC | L-Glutamate + H+ => GABA + CO2 | cytosol | 4.1.1.15 | lmf:LMOf2365_2405 or lmf:LMOf2365_2334 | -
rxn38046_c: AS | H2O + ATP + L-Aspartate + L-Glutamine => PPi + AMP + L-Glutamate + 2 H+ + L-Asparagine | cytosol | 6.3.5.4 | lmf:LMOf2365_1687 | -
rxn30618_c: ASNN | L-Asparagine + H2O => L-Aspartate + NH3 | cytosol | 3.5.1.1, 3.5.1.38 | lmo:lmo1940 or lec:LGMK_02530 | -
rxn32053_c: L-ASPARTATE-OXIDASE-RXN | H2O + O2 + L-Aspartate => NH3 + H2O2 + Oxaloacetate | cytosol | 1.4.3.16, 1.4.3.2 | lmf:LMOf2365_2048 | -
rxn27717_c: ARGSS | ATP + L-Aspartate + Citrulline => PPi + AMP + 2 H+ + L-Argininosuccinate | cytosol | 6.3.4.5 | lmf:LMOf2365_2122 | -
rxn27716_c: 2-(Nomega-L-arginino)succinate arginine-lyase (fumarate-forming) | L-Argininosuccinate <=> L-Arginine + Fumarate | cytosol | 4.3.2.1 | cbol:CGC65_22565 or lmf:LMOf2365_2123 | -
rxn00347_c: L-Aspartate ammonia-lyase | L-Aspartate <=> NH3 + Fumarate | cytosol | 3.5.1.38, 4.3.1.1 | nev:NTE_00759 | -
rxn32195_c: Succinate-Semialdehyde Dehydrogenase (Nad(P)+) | 4-Oxobutanoate + H2O + NADP <=> NADPH + Succinate + 2 H+ | cytosol | 1.2.1.16, 1.2.1.79 | lmf:LMOf2365_0935 | -
rxn31894_c: Succinate-semialdehyde dehydrogenase | H2O + NAD + 4-Oxobutanoate <=> NADH + Succinate + 2 H+ | cytosol | 1.2.1.16, 1.2.1.24 | lmf:LMOf2365_0935 | -